Inositol phosphate metabolism in Klebsiella pneumoniae UHKPC09
Subsystem of AGORA2 Klebsiella pneumoniae UHKPC09, a genome-scale metabolic model of Klebsiella pneumoniae UHKPC09, version 2.01. It holds 17 reactions and 22 genes.
Reactions are grouped by the subsystem they have in other AGORA2 strains.

reaction | equation | compartment | EC | gene rule | PMID
1-Phosphatidyl-1D-Myo-Inositol-3, 4-Bisphosphate 4-Phosphohydrolase | H2O + 1-phosphatidyl-1D-myo-inositol 3,4-bisphosphate(5-) => 1-phosphatidyl-1D-myo-inositol 3-phosphate(3-) + phosphate | cytoplasm | 3.1.3.66 | HK31_RS20460 | -
Phosphatidylinositol-3, 4, 5-Trisphosphate 3-Phosphatase | H2O + 1-phosphatidyl-1D-myo-inositol 3,4-bisphosphate(5-) => 1-phosphatidyl-1D-myo-inositol 4-phosphate(3-) + phosphate | cytoplasm | 3.1.3.67 | WP_004140335.1 | -
ATP:1-phosphatidyl-1D-myo-inositol-4-phosphate 5-phosphotransferase | ATP + 1-phosphatidyl-1D-myo-inositol 4-phosphate(3-) <=> ADP + H+ + phosphatidylinositol 4,5-bisphosphate | cytoplasm | - | WP_002920267.1 | -
Inositol-1, 3-Bisphosphate 3-Phosphatase | H2O + 1D-myo-Inositol 1,3-bisphosphate => 1D-myo-inositol 1-phosphate(2-) + phosphate | cytoplasm | 3.1.3.64 | WP_004140335.1 | -
Myo-Inositol 1-Phosphatase | H2O + 1D-myo-inositol 1-phosphate(2-) => myo-inositol + phosphate | cytoplasm | 3.1.3.25 | HK31_RS05965 or HK31_RS17585 or HK31_RS09830 | -
inositol 2 dehydrogenase | myo-inositol + NAD+ => 2-Inosose + H+ + NADH | cytoplasm | 1.1.1.18 | HK31_RS07275 or HK31_RS07265 or WP_004152192.1 | -
2-Inosose dehydratase | 2-Inosose => D-2,3-Diketo 4-deoxy-epi-inositol + H2O | cytoplasm | 4.2.1.44 | HK31_RS23505 or HK31_RS15650 or HK31_RS07260 | -
D-2,3-Diketo 4-deoxy-epi-inositol dehydratase | D-2,3-Diketo 4-deoxy-epi-inositol + H2O => 2-deoxy-5-keto-D-gluconic acid + H+ | cytoplasm | 3.7.1 | HK31_RS15635 | -
5-deoxy-glucuronate isomerase (EC 5.3.1.-) | 5-Deoxy glucuronic acid <=> 2-deoxy-5-keto-D-gluconic acid | cytoplasm | 5.3.1.30 | HK31_RS15600 or WP_002886959.1 | -
2-Deoxy-5-Keto-D-gluconate kinase | ATP + 2-deoxy-5-keto-D-gluconic acid => ADP + 6-phosphonato-5-dehydro-2-deoxy-D-gluconate(3-) + H+ | cytoplasm | 2.7.1.92 | HK31_RS15625 and (HK31_RS15600 or WP_002886959.1) | -
2-Deoxy-5-keto-D-gluconate 6-phosphate aldolase | 6-phosphonato-5-dehydro-2-deoxy-D-gluconate(3-) => Dihydroxyacetone phosphate + 3-oxopropanoate | cytoplasm | 4.1.2.29 | - | -
D-2,3-Dikety 4-deoxy-epi-inisitol dehydratase | D-2,3-Diketo 4-deoxy-epi-inositol + H2O => 5-Deoxy glucuronic acid + H+ | cytoplasm | 3.7.1.22 | HK31_RS15635 or HK31_RS02740 | -
Inositol-1, 4, 5-Trisphosphate 3-Kinase | ATP + 1D-myo-inositol 1,4,5-trisphosphate(6-) => ADP + H+ + 1D-myo-inositol 1,3,4,5-tetrakisphosphate(8-) | cytoplasm | - | HK31_RS22045 or WP_002898174.1 | -
Inositol-3, 4-Bisphosphate 4-Phosphatase | H2O + 1D-myo-Inositol 3,4-bisphosphate => 1D-myo-inositol 3-phosphate(2-) + phosphate | cytoplasm | 3.1.3.66 | HK31_RS20460 | -
Myo-Inositol 3-Phosphatase | H2O + 1D-myo-inositol 3-phosphate(2-) => myo-inositol + phosphate | cytoplasm | 3.1.3.25 | HK31_RS09830 or HK31_RS17585 or HK31_RS05965 | -
Myo-Inositol 4-Phosphatase | H2O + 1D-myo-inositol 4-phosphate(2-) => myo-inositol + phosphate | cytoplasm | 3.1.3.25 | HK31_RS05965 or HK31_RS09830 or HK31_RS17585 | -
myo-Inositol-hexakisphosphate 6-phosphohydrolase | H2O + myo-inositol hexakisphosphate(12-) <=> myo-inositol 1,3,4,5,6-pentakisphosphate(10-) + phosphate | cytoplasm | - | HK31_RS15725 or HK31_RS11940 or WP_002887797.1 | -

Genes: HK31_RS23505, HK31_RS15650, HK31_RS07260, HK31_RS15600, WP_002886959.1, HK31_RS15625, HK31_RS15635, HK31_RS02740, HK31_RS20460, WP_004140335.1, HK31_RS07275, HK31_RS07265, WP_004152192.1, HK31_RS22045, WP_002898174.1, HK31_RS05965, HK31_RS17585, HK31_RS09830, HK31_RS15725, HK31_RS11940, WP_002887797.1, WP_002920267.1